Path2Models BMID000000142059: Glycerophospholipid metabolism
Organism: Pseudomonas putida ND6
19 reactions and 20 genes.
The model assigns no subsystems; reactions are grouped by the KEGG pathway of their KEGG reaction, so a group may be only a fragment of its pathway. Arrows are two-way because the pipeline did not curate directions.

1. CDP-diacylglycerol:L-serine 3-phosphatidyltransferase (MNXR58187_i), EC 2.7.8.8
   H(+) + CMP + 3-sn-phosphatidyl-L-serine ⇌ a CDP-diacylglycerol + L-serine  (intracellular)
   Genes: YSA_03305 or YSA_09482

2. CTP:phosphatidate cytidyltransferase (MNXR5890_i), EC 2.7.7.41
   H(+) + diphosphate(3-) + a CDP-diacylglycerol ⇌ H(+) + a 1,2-diacylglycerol-3-phosphate + CTP(3-)  (intracellular)
   Genes: YSA_02571

3. acyl-CoA:1-acyl-sn-glycerol-3-phosphate 2-O-acyltransferase (MNXR7806_i), EC 2.3.1.51
   a 1,2-diacylglycerol-3-phosphate + CoA ⇌ 1-acyl-sn-glycerol 3-phosphate + acyl-CoA  (intracellular)
   Genes: YSA_02061 or YSA_05084 or YSA_06944

4. acyl-CoA:sn-glycerol-3-phosphate 1-O-acyltransferase (MNXR6027_i), EC 2.3.1.15
   CoA + 1-acyl-sn-glycerol 3-phosphate ⇌ acyl-CoA + sn-glycerol 3-phosphate(2-)  (intracellular)
   Genes: YSA_01911 or YSA_02612 or YSA_05794

5. sn-Glycero-3-phosphoethanolamine glycerophosphohydrolase (MNXR2803_i), EC 3.1.4.2, 3.1.4.46
   H2O + sn-glycero-3-phosphoethanolamine zwitterion ⇌ H(+) + ethanolamine + sn-glycerol 3-phosphate(2-)  (intracellular)
   Genes: YSA_01472

6. ethanolamine ammonia-lyase (acetaldehyde-forming) (MNXR1921_i), EC 4.3.1.7
   NH4(+) + acetaldehyde ⇌ ethanolamine  (intracellular)
   Genes: YSA_06111 or YSA_06114

7. L-1-phosphatidylethanolamine:L-serine phosphatidyltransferase (MNXR57369_i), EC 2.7.8.29
   ethanolamine + 3-sn-phosphatidyl-L-serine ⇌ sn-glycero-3-phosphoethanolamine zwitterion + L-serine  (intracellular)
   Genes: YSA_03925

8. Phsophatidyl-L-serine carboxy-lyase (MNXR56304_i), EC 4.1.1.65
   H(+) + 3-sn-phosphatidyl-L-serine ⇌ CO(2) + sn-glycero-3-phosphoethanolamine zwitterion  (intracellular)
   Genes: YSA_03925

9. sn-Glycerol-3-phosphate:NAD+ 2-oxidoreductase (MNXR2438_i), EC 1.1.1.261, 1.1.1.8, 1.1.1.94
   H(+) + NADH(2-) + glycerone phosphate ⇌ sn-glycerol 3-phosphate(2-) + NAD(+)  (intracellular)
   Genes: YSA_08514

10. sn-Glycerol-3-phosphate:NADP+ 2-oxidoreductase (MNXR2439_i), EC 1.1.1.261, 1.1.1.94
   H(+) + NADPH + glycerone phosphate ⇌ NADP(+) + sn-glycerol 3-phosphate(2-)  (intracellular)
   Genes: YSA_08514

11. sn-Glycerol-3-phosphate:(acceptor) 2-oxidoreductase (MNXR55514_i), EC 1.1.5.3, 1.1.99.5
   H(+) + sn-glycerol 3-phosphate(2-) + FAD ⇌ H(+) + FADH2 + glycerone phosphate  (intracellular)
   Genes: YSA_07224

12. Phosphatidylglycerophosphate phosphohydrolase (MNXR56093_i), EC 3.1.3.27
   H2O + 3-(3-sn-phosphatidyl)-sn-glycerol 1-phosphate ⇌ sn-glycerol 3-phosphate(2-) + phosphate  (intracellular)
   Genes: YSA_06059

13. sn-Glycero-3-phosphocholine glycerophosphohydrolase (MNXR2802_i), EC 3.1.4.2, 3.1.4.46
   H2O + L-alpha-glycerophosphocholine ⇌ H(+) + sn-glycerol 3-phosphate(2-) + choline  (intracellular)
   Genes: YSA_01472

14. CDP-diacylglycerol:sn-glycerol-3-phosphate 3-phosphatidyltransferase (MNXR1099_i), EC 2.7.8.5
   H(+) + CMP + 3-(3-sn-phosphatidyl)-sn-glycerol 1-phosphate ⇌ a CDP-diacylglycerol + sn-glycerol 3-phosphate(2-)  (intracellular)
   Genes: YSA_08651

15. CDP-diacylglycerol:phosphatidylglycerol 3-phosphatidyltransferase (MNXR59314_i), EC 2.7.8.-, 2.7.8.5
   H(+) + CMP + a cardiolipin ⇌ a CDP-diacylglycerol + sn-glycerol 3-phosphate(2-)  (intracellular)
   Genes: YSA_04968 or YSA_10752

16. R07390 (MNXR56282_i), EC 2.7.8.-
   alditol + a cardiolipin ⇌ 2 sn-glycerol 3-phosphate(2-)  (intracellular)
   Genes: YSA_04968 or YSA_10752

17. ATP:1,2-diacylglycerol 3-phosphotransferase (MNXR1417_i), EC 2.7.1.107
   H(+) + a 1,2-diacylglycerol-3-phosphate + ADP ⇌ ATP + 1,2-diacyl-sn-glycerol  (intracellular)
   Genes: YSA_02500

18. 1,2-diacyl-sn-glycerol 3-phosphate phosphohydrolase (MNXR4097_i), EC 3.1.3.4, 3.1.3.81
   1,2-diacyl-sn-glycerol + phosphate ⇌ a 1,2-diacylglycerol-3-phosphate + H2O  (intracellular)
   Genes: YSA_02500

19. CTP:1,2-diacyl-sn-glycerol 3-phosphotransferase (MNXR61271_i), EC 2.7.1.174
   H(+) + a 1,2-diacylglycerol-3-phosphate + CDP ⇌ 1,2-diacyl-sn-glycerol + CTP(3-)  (intracellular)
   Genes: YSA_02500